Organism: Bos taurus
Category: Metabolite Pathway / Metabolic
Propagated by homology from SMP0022871

## Summary
A triglyceride (TG, triacylglycerol, TAG, or triacylglyceride) is an ester derived from glycerol and three fatty acids. Triglycerides are the main constituents of body fat in humans and other animals, as well as vegetable fat. They are also present in the blood to enable the bidirectional transference of adipose fat and blood glucose from the liver, and are a major component of human skin oils. (Wikipedia) De novo biosynthesis of triglycerides is also known as the phosphatidic acid pathway, and it is mainly associated with the liver and adipose tissue. All membrane-localized enzymes are coloured dark green in the image. First, dihydroxyacetone phosphate (or glycerone phosphate) from glycolysis is used by the cytosolic enzyme glycerol-3-phosphate dehydrogenase [NAD(+)] to synthesize sn-glycerol 3-phosphate. Second, the mitochondrial outer membrane enzyme glycerol-3-phosphate acyltransferase esterifies an acyl-group to the sn-1 position of sn-glycerol 3-phosphate to form 1-acyl-sn-glycerol 3-phosphate (lysophosphatidic acid or LPA). The next three steps are localized to the endoplasmic reticulum membrane. The enzyme 1-acyl-sn-glycerol-3-phosphate acyltransferase converts LPA into phosphatidic acid (1,2-diacyl-sn-glycerol 3-phosphate) by esterifying an acyl-group to the sn-2 position of the glycerol backbone. Next, magnesium-dependent phosphatidate phosphatase catalyzes the conversion of phosphatidic acid into diacylglycerol. Last, the enzyme diacylglycerol O-acyltransferase synthesizes triacylglycerol from diacylglycerol and a fatty acyl-CoA.

## Proteins
Glycerol-3-phosphate dehydrogenase [NAD(+)], cytoplasmic (GPD1, Q5EA88)

## Metabolites
Adrenoyl-CoA; Coenzyme A; DG(20:1(11Z)/22:4(7Z,10Z,13Z,16Z)/0:0); Dihydroxyacetone phosphate; Glycerol 3-phosphate; Gondoyl-CoA; Hydrogen Ion; LysoPA(20:1(11Z)/0:0); NAD; NADH; PA(20:1(11Z)/22:4(7Z,10Z,13Z,16Z)); Phosphate; TG(20:1(11Z)/22:4(7Z,10Z,13Z,16Z)/18:3(6Z,9Z,12Z)); Water; γ-Linolenoyl-CoA

## Reactions among these elements
1. Dihydroxyacetone phosphate + NADH => Glycerol 3-phosphate + NAD; catalysed by Glycerol-3-phosphate dehydrogenase [NAD(+)], cytoplasmic (GPD1)
2. Gondoyl-CoA + Glycerol 3-phosphate => Coenzyme A + LysoPA(20:1(11Z)/0:0); catalysed by Glycerol-3-phosphate acyltransferase (GNPAT)
3. LysoPA(20:1(11Z)/0:0) + Adrenoyl-CoA => Coenzyme A + PA(20:1(11Z)/22:4(7Z,10Z,13Z,16Z)); catalysed by 1-Acyl-sn-glycerol-3-phosphate acyltransferase (AGPAT1)
4. PA(20:1(11Z)/22:4(7Z,10Z,13Z,16Z)) + Water => DG(20:1(11Z)/22:4(7Z,10Z,13Z,16Z)/0:0) + Phosphate; catalysed by Phosphatidate phosphatase
5. DG(20:1(11Z)/22:4(7Z,10Z,13Z,16Z)/0:0) + γ-Linolenoyl-CoA => TG(20:1(11Z)/22:4(7Z,10Z,13Z,16Z)/18:3(6Z,9Z,12Z)) + Coenzyme A; catalysed by Diacylglycerol O-acyltransferase

## References
PMID 16305752, PMID 16276094, PMID 11860120, PMID 19393038, PMID 11827942, PMID 12077321

Pathway: De Novo Triacylglycerol Biosynthesis TG(20:1(11Z)/22:4(7Z,10Z,13Z,16Z)/18:3(6Z,9Z,12Z)) (SMP0155506, PW157175)